One subsystem of Path2Models BMID000000140858, a genome-scale metabolic model of Schizosaccharomyces pombe (strain 972 / ATCC 24843): 11 reactions and 13 genes.
The model assigns no subsystems; reactions are grouped by the KEGG pathway of their KEGG reaction, so a group may be only a fragment of its pathway. Arrows are two-way because the pipeline did not curate directions.

- H(+) + ATP + flavin mononucleotide <=> diphosphate(3-) + FAD in the intracellular. ATP:FMN adenylyltransferase (EC 2.7.7.2), encoded by nad1 [SPCC1235_04c]. KEGG R00161.
- 3 H2O + GTP <=> 2 H(+) + diphosphate(3-) + formate + 2,5-diamino-4-hydroxy-6-(5-phosphonatoribosylamino)pyrimidine(3-) in the intracellular. GTP 7,8-8,9-dihydrolase (diphosphate-forming) (EC 3.5.4.25), encoded by rib1 [SPAP27G11_09c]. KEGG R00425.
- H(+) + NADH(2-) + 2,5-diamino-4-hydroxy-6-(5-phosphonatoribosylamino)pyrimidine(3-) <=> 2,5-diamino-6-(1-D-ribitylamino)pyrimidin-4(3H)-one 5'-phosphate + NAD(+) in the intracellular. 2,5-diamino-6-(5-phospho-D-ribitylamino)pyrimidin-4(3H)-one:NAD+ 1'-oxidoreductase (EC 1.1.1.302), encoded by rib7 [SPBC21C3_10c]. KEGG R09375.
- H(+) + NADPH + 2,5-diamino-4-hydroxy-6-(5-phosphonatoribosylamino)pyrimidine(3-) <=> 2,5-diamino-6-(1-D-ribitylamino)pyrimidin-4(3H)-one 5'-phosphate + NADP(+) in the intracellular. 2,5-diamino-6-(5-phospho-D-ribitylamino)pyrimidin-4(3H)-one:NADP+ 1'-oxidoreductase (EC 1.1.1.302), encoded by rib7 [SPBC21C3_10c]. KEGG R09376.
- H(+) + 2,5-diamino-6-(1-D-ribitylamino)pyrimidin-4(3H)-one 5'-phosphate + H2O <=> 5-amino-6-(5-phospho-D-ribitylamino)uracil + NH4(+) in the intracellular. 2,5-diamino-6-ribitylamino-4(3H)-pyrimidinone 5'-phosphate deaminase, encoded by rib2 [SPCC4G3_16]. KEGG R09377.
- H(+) + 1-deoxy-L-glycero-tetrulose 4-phosphate + formate <=> D-ribulose 5-phosphate(2-) in the intracellular. D-ribulose 5-phosphate formate-lyase (L-3,4-dihydroxybutan-2-one 4-phosphate-forming) (EC 4.1.99.12), encoded by rib3 [SPBC23E6_06c]. KEGG R07281.
- H2O + flavin mononucleotide <=> riboflavin + phosphate in the intracellular. riboflavin-5-phosphate phosphohydrolase (acid optimum) (EC 3.1.3.-, 3.1.3.2), encoded by stp1 [SPAC1071_12c] or SPOM_SPBC21H7.03C [SPBC21H7_03c] or SPOM_SPBC4.06 [SPBC4_06] or pho4 [SPBC428_03c] or pho1 [SPBP4G3_02]. KEGG R00548.
- H(+) + flavin mononucleotide + ADP <=> riboflavin + ATP in the intracellular. ATP:riboflavin 5'-phosphotransferase (EC 2.7.1.26), encoded by fmn1 [SPCC18_16c]. KEGG R00549.
- H(+) + riboflavin + 5-amino-6-(D-ribitylamino)uracil <=> H(+) + 2 6,7-dimethyl-8-(1-D-ribityl)lumazine in the intracellular. 6,7-Dimethyl-8-(1-D-ribityl)lumazine:6,7-dimethyl-8-(1-D-ribityl)lumazine 2,3-butanediyltransferase (EC 2.5.1.9), encoded by rib5 [SPCC1450_13c]. KEGG R00066.
- H(+) + 6,7-dimethyl-8-(1-D-ribityl)lumazine + 2 H2O + phosphate <=> H(+) + 1-deoxy-L-glycero-tetrulose 4-phosphate + 5-amino-6-(D-ribitylamino)uracil in the intracellular. 5-amino-6-(D-ribitylamino)uracil butanedionetransferase (EC 2.5.1.78, 2.5.1.9), encoded by rib4 [SPBC409_13]. KEGG R04457.
- H(+) + CDP + flavin mononucleotide <=> riboflavin + CTP(3-) in the intracellular. CTP:riboflavin 5'-phosphotransferase (EC 2.7.1.161), encoded by fmn1 [SPCC18_16c]. KEGG R08574.

Genes: rib3, nad1, stp1, SPOM_SPBC21H7.03C, SPOM_SPBC4.06, pho4, pho1, fmn1, rib1, rib4, rib5, rib7, rib2

Subsystem: Riboflavin metabolism